PlantCoreMetabolism v1.3.0 (Toepfer-Lab/Anatomical_Constraints_C4): colanicacidbuildingblocksbiosynthesis
Organism: an organism or community that the file does not name
4 reactions.

- FRUCTOSE-6P ⇌ MANNOSE-6P in the cytoplasm. MANNPISOM-RXN:Mannose-6-phosphate isomerase (EC 5.3.1.8), no gene assigned.
- H+ + MANNOSE-1P + 0.65 GTP + 0.35 aGTP → GDP-MANNOSE + 0.65 PPi + 0.35 aPPI in the cytoplasm. 2.7.7.13-RXN:Mannose-1-phosphate guanylyltransferase, no gene assigned.
- 0.5 UTP + 0.5 aUTP + 0.85 H+ + GLC-1-P ⇌ 0.65 PPi + 0.35 aPPI + UDP_GLUCOSE in the cytoplasm. GLUC1PURIDYLTRANS-RXN:UTP--glucose-1-phosphate uridylyltransferase (EC 2.7.7.9), no gene assigned.
- 2 NAD + UDP_GLUCOSE + H2O → 3 H+ + 2 NADH + UDP-GLUCURONATE in the cytoplasm. UGD-RXN:NIL (EC 1.1.1.22), no gene assigned.